adenine and adenosine salvage III in an organism or community that the file does not name
Subsystem of IAI1 (AuReMe/MeneVal), a genome-scale metabolic model of an organism or community that the file does not name. It holds 4 reactions and 4 genes.

- adenosine + H+ + H2O → inosine + ammonium in the cytosol. adenosine deaminase, encoded by ECIAI1_1674.
- inosine + phosphate ⇌ hypoxanthine + α-D-ribose-1-phosphate in the cytosol. purine-nucleoside phosphorylase, encoded by ECIAI1_4607.
- hypoxanthine + 5-phospho-α-D-ribose 1-diphosphate → IMP + diphosphate in the cytosol. hypoxanthine phosphoribosyltransferase, encoded by (ECIAI1_0123) or (ECIAI1_0277).
- adenosine + phosphate ⇌ adenine + α-D-ribose-1-phosphate in the cytosol. purine-nucleoside phosphorylase, encoded by ECIAI1_4607.

Genes: ECIAI1_1674, ECIAI1_4607, ECIAI1_0123, ECIAI1_0277